Starch and sucrose metabolism in Blautia nov ERR1022426
Subsystem of AGORA2 Blautia nov ERR1022426, a genome-scale metabolic model of Blautia nov ERR1022426, version 2.01. It holds 18 reactions and 12 genes.

1. 1,4-beta-D-Glucan glucohydrolase (BGLA), EC 3.2.1.21
   cellobiose + H2O => 2 D-glucose  (cytosol)
   Genes: ERR1022426.contigs.RAST.CDS.450 or ERR1022426.contigs.RAST.CDS.3700 or ERR1022426.contigs.RAST.CDS.3471
   MetaNetX MNXR6106

2. beta-glucosidase (methyl-alpha-D-glucoside) (MADGBG), EC 3.2.1.21
   H2O + alpha-Methyl-D-glucoside <=> D-glucose + methanol  (cytosol)
   Genes: ERR1022426.contigs.RAST.CDS.450 or ERR1022426.contigs.RAST.CDS.3700 or ERR1022426.contigs.RAST.CDS.3471
   MetaNetX MNXR94312

3. beta-glucosidase (MBDGBG), EC 3.2.1.21
   H2O + beta-Methylglucoside <=> D-glucose + methanol  (cytosol)
   Genes: ERR1022426.contigs.RAST.CDS.450 or ERR1022426.contigs.RAST.CDS.3471 or ERR1022426.contigs.RAST.CDS.3700
   MetaNetX MNXR94313

4. Maltodextrin glucosidase (dextrin) (DEXTRINASE), EC 3.2.1.20
   Dextrin + 5 H2O => 6 D-glucose  (cytosol)
   Genes: ERR1022426.contigs.RAST.CDS.1243 or ERR1022426.contigs.RAST.CDS.2466
   MetaNetX MNXR94314

5. beta-fructofuranosidase (FFSD), EC 3.2.1.26
   H2O + Sucrose 6-phosphate => D-Fructose + D-Glucose 6-phosphate  (cytosol)
   Genes: ERR1022426.contigs.RAST.CDS.995
   MetaNetX MNXR82862

6. glycogen synthase (ADPGlc) (GLCS1), EC 2.4.1.21
   ADP alpha-D-glucoside(2-) => ADP + Glycogen + H+  (cytosol)
   Genes: ERR1022426.contigs.RAST.CDS.1696
   MetaNetX MNXR80378

7. glycogen phosphorylase (GLCP)
   Glycogen + phosphate => D-Glucose 1-phosphate  (cytosol)
   Genes: ERR1022426.contigs.RAST.CDS.3696 or ERR1022426.contigs.RAST.CDS.2871
   MetaNetX MNXR93939

8. Isomaltose 6-alpha-D-glucanohydrolase (ISOMALT), EC 3.2.1.10
   H2O + Isomaltose, Brachiose => 2 D-glucose  (cytosol)
   Genes: ERR1022426.contigs.RAST.CDS.1243 or ERR1022426.contigs.RAST.CDS.2466
   MetaNetX MNXR93734

9. Amylomaltase (maltotriose) (AMALT1), EC 2.4.1.25
   Maltose + maltotriose => D-glucose + Maltotetraose  (cytosol)
   Genes: ERR1022426.contigs.RAST.CDS.911 or ERR1022426.contigs.RAST.CDS.655
   MetaNetX MNXR94163

10. Amylomaltase (maltotetraose) (AMALT2), EC 2.4.1.25
   Maltose + Maltotetraose => D-glucose + maltopentaose  (cytosol)
   Genes: ERR1022426.contigs.RAST.CDS.655 or ERR1022426.contigs.RAST.CDS.911
   MetaNetX MNXR94164

11. Amylomaltase (maltopentaose) (AMALT3), EC 2.4.1.25
   Maltose + maltopentaose => D-glucose + Maltohexaose  (cytosol)
   Genes: ERR1022426.contigs.RAST.CDS.655 or ERR1022426.contigs.RAST.CDS.911
   MetaNetX MNXR94165

12. Amylomaltase (maltohexaose) (AMALT4), EC 2.4.1.25
   Maltose + Maltohexaose => D-glucose + maltoheptaose  (cytosol)
   Genes: ERR1022426.contigs.RAST.CDS.655 or ERR1022426.contigs.RAST.CDS.911
   MetaNetX MNXR94166

13. Maltodextrin glucosidase (maltoheptaose) (MLTG5), EC 3.2.1.1
   H2O + maltoheptaose => D-glucose + Maltohexaose  (cytosol)
   Genes: ERR1022426.contigs.RAST.CDS.1243 or ERR1022426.contigs.RAST.CDS.2466
   MetaNetX MNXR94230

14. Maltodextrin glucosidase (maltohexaose) (MLTG4), EC 3.2.1.1
   H2O + Maltohexaose => D-glucose + maltopentaose  (cytosol)
   Genes: ERR1022426.contigs.RAST.CDS.1243 or ERR1022426.contigs.RAST.CDS.2466
   MetaNetX MNXR94229

15. Maltodextrin glucosidase (maltopentaose) (MLTG3), EC 3.2.1.1
   H2O + maltopentaose => D-glucose + Maltotetraose  (cytosol)
   Genes: ERR1022426.contigs.RAST.CDS.2466 or ERR1022426.contigs.RAST.CDS.1243
   MetaNetX MNXR93798

16. Maltodextrin glucosidase (maltotetraose) (MLTG2), EC 3.2.1.1
   H2O + Maltotetraose => D-glucose + maltotriose  (cytosol)
   Genes: ERR1022426.contigs.RAST.CDS.1243 or ERR1022426.contigs.RAST.CDS.2466
   MetaNetX MNXR94228

17. Maltodextrin Glucosidase (Maltotriose) (MLTG1), EC 3.2.1.20
   H2O + maltotriose => D-glucose + Maltose  (cytosol)
   Genes: ERR1022426.contigs.RAST.CDS.2466 or ERR1022426.contigs.RAST.CDS.1243
   MetaNetX MNXR101619

18. Alpha-Glucosidase (MALT), EC 3.2.1.20
   H2O + Maltose => 2 D-glucose  (cytosol)
   Genes: (ERR1022426.contigs.RAST.CDS.1243 or ERR1022426.contigs.RAST.CDS.2466) or ERR1022426.contigs.RAST.CDS.1242
   KEGG R00028; MetaNetX MNXR101350

Genes: ERR1022426.contigs.RAST.CDS.911, ERR1022426.contigs.RAST.CDS.655, ERR1022426.contigs.RAST.CDS.450, ERR1022426.contigs.RAST.CDS.3700, ERR1022426.contigs.RAST.CDS.3471, ERR1022426.contigs.RAST.CDS.1243, ERR1022426.contigs.RAST.CDS.2466, ERR1022426.contigs.RAST.CDS.995, ERR1022426.contigs.RAST.CDS.3696, ERR1022426.contigs.RAST.CDS.2871, ERR1022426.contigs.RAST.CDS.1696, ERR1022426.contigs.RAST.CDS.1242